NAD de novo biosynthesis I (from aspartate) in an organism or community that the file does not name
Subsystem of Generated from BioCyc Pathway/Genome Database (SystemsBioinformatics/pub-data), a genome-scale metabolic model of an organism or community that the file does not name. It holds 3 reactions and 1 gene.

reaction | equation | compartment | EC | gene rule | PMID
Deamino-NAD+:ammonia ligase (AMP-forming) | nicotinate adenine dinucleotide + ATP + ammonium -> AMP + diphosphate + NAD+ + H+ | CCO-CYTOSOL | 6.3.1.5 | BP2700 | -
L-aspartate oxidase | L-aspartate + oxygen -> 2-iminosuccinate + hydrogen peroxide + H+ | CCO-CYTOSOL | 1.4.3.16 | - | -
quinolinate synthase | 2-iminosuccinate + glycerone phosphate -> quinolinate + phosphate + 2 H2O | CCO-CYTOSOL | 2.5.1.72 | - | -